pentose phosphate pathway (partial) in an organism or community that the file does not name
Subsystem of C_acetobutylicum (DriesClose/Validation-PaRMMoSaHN), a genome-scale metabolic model of an organism or community that the file does not name. It holds 11 reactions and 3 genes.

1. D-Ribulose-5-phosphate 3-epimerase, EC 5.1.3.1
   D-Ribulose5-phosphate <-> D-Xylulose5-phosphate  (cytosol)
   Genes: BCPNCO_08930

2. D-Fructose 6-phosphate:D-glyceraldehyde-3-phosphate glycolaldehyde transferase, EC 2.2.1.1
   D-fructose-6-phosphate + Glyceraldehyde3-phosphate <-> D-Xylulose5-phosphate + D-Erythrose4-phosphate  (cytosol)
   Genes: BCPNCO_04985 or BCPNCO_07055

3. Sedoheptulose-7-phosphate:D-glyceraldehyde-3-phosphate glycolaldehyde transferase, EC 2.2.1.1
   Glyceraldehyde3-phosphate + Sedoheptulose7-phosphate <-> ribose-5-phosphate + D-Xylulose5-phosphate  (cytosol)
   Genes: BCPNCO_04985 or BCPNCO_07055

4. sedoheptulose-7-phosphate:D-glyceraldehyde-3-phosphate glycolaldehydetransferase, EC 2.2.1.1
   ribose-5-phosphate + Aminofructose 6-phosphate <-> Sedoheptulose7-phosphate + Iminoerythrose 4-phosphate  (cytosol)
   Genes: BCPNCO_04985 or BCPNCO_07055

5. D-Sedoheptulose-7-phosphate:thiamin diphosphate glycolaldehydetransferase, EC 2.2.1.1
   TPP + Sedoheptulose7-phosphate <-> ribose-5-phosphate + 2-(1,2-Dihydroxyethyl)-TPP  (cytosol)
   Genes: BCPNCO_04985 or BCPNCO_07055

6. D-xylulose-5-phosphate:thiamin diphosphate glycolaldehydetransferase, EC 2.2.1.1
   TPP + D-Xylulose5-phosphate <-> Glyceraldehyde3-phosphate + 2-(1,2-Dihydroxyethyl)-TPP  (cytosol)
   Genes: BCPNCO_04985 or BCPNCO_07055

7. Sedoheptulose-7-phosphate:D-glyceraldehyde-3-phosphate glycolaldehyde transferase, EC 2.2.1.1
   Glyceraldehyde3-phosphate + Sedoheptulose7-phosphate <-> D-Xylulose5-phosphate + alpha-D-Ribose 5-phosphate  (cytosol)
   Genes: BCPNCO_04985 or BCPNCO_07055

8. beta-D-Fructose 6-phosphate:D-glyceraldehyde-3-phosphate glycolaldehyde transferase, EC 2.2.1.1
   Glyceraldehyde3-phosphate + 6-O-phosphonato-beta-D-fructofuranose <-> D-Xylulose5-phosphate + D-Erythrose4-phosphate  (cytosol)
   Genes: BCPNCO_04985 or BCPNCO_07055

9. sedoheptulose-7-phosphate:D-glyceraldehyde-3-phosphate glycolaldehydetransferase, EC 2.2.1.1
   Aminofructose 6-phosphate + alpha-D-Ribose 5-phosphate <-> Sedoheptulose7-phosphate + Iminoerythrose 4-phosphate  (cytosol)
   Genes: BCPNCO_04985 or BCPNCO_07055

10. D-Sedoheptulose-7-phosphate:thiamin diphosphate glycolaldehydetransferase, EC 2.2.1.1
   TPP + Sedoheptulose7-phosphate <-> 2-(1,2-Dihydroxyethyl)-TPP + alpha-D-Ribose 5-phosphate  (cytosol)
   Genes: BCPNCO_04985 or BCPNCO_07055

11. Ribulose Phosphate 3 Epimerase, EC 5.1.3.1
   L-ribulose-5-phosphate <-> L-Xylulose 5-phosphate  (cytosol)
   Genes: BCPNCO_08930